One subsystem of SRR9205927.asm1 (Gibbons-Lab/2021_microbiome_course_data), a genome-scale metabolic model of an organism or community that the file does not name: 125 reactions and 62 genes.
The model file names no subsystems; reactions are grouped by the subsystem or pathway that their identifiers have in BiGG, VMH, KEGG or MetaCyc, so a group may be only a fragment of its pathway.

- 2',3'-Cyclic UMP + H2O -> 3 UMP + H+ in the periplasm. 2',3'-cyclic-nucleotide phosphodiesterase (UMP) (periplasm) (EC 3.1.4.16), encoded by k141_16_13. Rhea 27878, 27879; KEGG R03538; MetaNetX MNXR94723.
- 3 UMP + H2O -> Phosphate + Uridine in the periplasm. 3'-nucleotidase (UMP) (periplasm) (EC 3.1.3.6), encoded by k141_16_13. Rhea 27890, 27891; KEGG R01877; MetaNetX MNXR94932.
- 2',3'-Cyclic CMP + H2O -> 3 CMP + H+ in the periplasm. 2',3'-cyclic-nucleotide phosphodiesterase (CMP) (periplasm) (EC 3.1.4.16), encoded by k141_16_13. Rhea 27882, 27883; KEGG R03929; MetaNetX MNXR94724.
- 3 CMP + H2O -> Cytidine + Phosphate in the periplasm. 3'-nucleotidase (CMP) (periplasm) (EC 3.1.3.6), encoded by k141_16_13. Rhea 27894, 27895; KEGG R02370; MetaNetX MNXR94934.
- 2',3'-Cyclic AMP + H2O -> 3 AMP + H+ in the periplasm. 2',3'-cyclic-nucleotide phosphodiesterase (AMP) (periplasm) (EC 3.1.4.16), encoded by k141_16_13. Rhea 27886, 27887; KEGG R03537; MetaNetX MNXR94722.
- 3 AMP + H2O -> Adenosine + Phosphate in the periplasm. 3'-nucleotidase (AMP) (periplasm) (EC 3.1.3.6), encoded by k141_16_13. Rhea 27898, 27899; KEGG R01562; MetaNetX MNXR94935.
- 2',3'-Cyclic GMP + H2O -> Guanosine 3 phosphate + H+ in the periplasm. 2',3'-cyclic-nucleotide phosphodiesterase (GMP) (periplasm) (EC 3.1.4.16), encoded by k141_16_13. Rhea 27858, 27859; KEGG R05135; MetaNetX MNXR94725.
- Guanosine 3 phosphate + H2O -> Guanosine + Phosphate in the periplasm. 3'-nucleotidase (GMP) (periplasm) (EC 3.1.3.6), encoded by k141_16_13. Rhea 27862, 27863; KEGG R02148; MetaNetX MNXR94936.
- AMP + ATP <-> 2 ADP in the cytosol. Adenylate kinase (EC 2.7.4.3), encoded by k141_53_111. Rhea 12973, 12974; KEGG R00127; MetaNetX MNXR95450.
- AMP + GTP <-> ADP + GDP in the cytosol. Adentylate kinase (GTP) (EC 2.7.4.10, 2.7.4.4), encoded by k141_53_111. Rhea 29863, 29864; MetaNetX MNXR95452.
- ATP -> CAMP + Diphosphate in the cytosol. Adenylate cyclase (EC 4.6.1.1), no gene assigned. Rhea 15389, 15390; KEGG R00089; MetaNetX MNXR95444.
- CAMP + H2O -> AMP + H+ in the cytosol. 3',5'-cyclic-nucleotide phosphodiesterase (EC 3.1.4.17, 3.1.4.53), encoded by k141_12_131. Rhea 25277, 25278; KEGG R00191; MetaNetX MNXR95886.
- AMP + H2O -> Adenine + Alpha-D-Ribose 5-phosphate in the cytosol. AMP nucleosidase (EC 3.2.2.4), encoded by k141_97_218. MetaNetX MNXR95827.
- Adenine + 5-Phospho-alpha-D-ribose 1-diphosphate -> AMP + Diphosphate in the cytosol. Adenine phosphoribosyltransferase (EC 2.4.2.7, 2.4.2.8), encoded by k141_103_21 or k141_118_161 or k141_36_29 or k141_53_110. Rhea 16609, 16610; KEGG R00190; MetaNetX MNXR95482.
- Adenosine + Phosphate <-> Adenine + Alpha-D-Ribose 1-phosphate in the cytosol. Purine-nucleoside phosphorylase (Adenosine) (EC 2.4.2.1), encoded by k141_72_10 or k141_74_170. Rhea 27642, 27643; KEGG R01561; MetaNetX MNXR103343.
- Deoxyadenosine + Phosphate <-> 2-Deoxy-D-ribose 1-phosphate + Adenine in the cytosol. Purine-nucleoside phosphorylase (Deoxyadenosine) (EC 2.4.2.1), encoded by k141_72_10 or k141_74_170. Rhea 27742, 27743; KEGG R02557; MetaNetX MNXR103344.
- Deoxyuridine + Phosphate <-> 2-Deoxy-D-ribose 1-phosphate + Uracil in the cytosol. Deoxyuridine phosphorylase (EC 2.4.2.1, 2.4.2.2, 2.4.2.3, 2.4.2.4), encoded by k141_72_10 or k141_74_170. Rhea 22824, 22825; KEGG R02484; MetaNetX MNXR97818.
- Deoxyguanosine + Phosphate <-> 2-Deoxy-D-ribose 1-phosphate + Guanine in the cytosol. Purine-nucleoside phosphorylase (Deoxyguanosine) (EC 2.4.2.1, 2.4.2.4), encoded by k141_72_10 or k141_74_170. Rhea 27738, 27739; KEGG R01969; MetaNetX MNXR103346.
- Deoxyinosine + Phosphate <-> 2-Deoxy-D-ribose 1-phosphate + Hypoxanthine in the cytosol. Purine-nucleoside phosphorylase (Deoxyinosine) (EC 2.4.2.1, 2.4.2.4), encoded by k141_72_10 or k141_74_170. Rhea 27750, 27751; KEGG R02748; MetaNetX MNXR103348.
- Phosphate + Thymidine <-> 2-Deoxy-D-ribose 1-phosphate + Thymine in the cytosol. Thymidine phosphorylase (EC 2.4.2.2, 2.4.2.4), encoded by k141_72_10. Rhea 16037, 16038; KEGG R01570; MetaNetX MNXR104887.
- Hypoxanthine + 5-Phospho-alpha-D-ribose 1-diphosphate -> IMP + Diphosphate in the cytosol. Hypoxanthine phosphoribosyltransferase (Hypoxanthine) (EC 2.4.2.8), encoded by k141_53_110. Rhea 17973, 17974; KEGG R01132; MetaNetX MNXR100752.
- H2O + IMP -> Inosine + Phosphate in the cytosol. 5'-nucleotidase (IMP) (EC 3.1.3.5, 3.1.3.99), encoded by k141_94_63. Rhea 27718, 27719; KEGG R01126; MetaNetX MNXR102030.
- Inosine + Phosphate <-> Hypoxanthine + Alpha-D-Ribose 1-phosphate in the cytosol. Purine-nucleoside phosphorylase (Inosine) (EC 2.4.2.1, 2.4.2.15), encoded by k141_72_10 or k141_74_170. Rhea 27646, 27647; KEGG R01863; MetaNetX MNXR103347.
- Guanosine + Phosphate <-> Guanine + Alpha-D-Ribose 1-phosphate in the cytosol. Purine-nucleoside phosphorylase (Guanosine) (EC 2.4.2.1, 2.4.2.15), encoded by k141_72_10 or k141_74_170. Rhea 13233, 13234; KEGG R02147; MetaNetX MNXR103345.
- Guanine + H2O + H+ -> Ammonium + Xanthine in the cytosol. Guanine deaminase (EC 3.5.4.3), encoded by k141_25_38. Rhea 14665, 14666; KEGG R01676; MetaNetX MNXR100464.
- Phosphate + Xanthosine <-> Alpha-D-Ribose 1-phosphate + Xanthine in the cytosol. Purine-nucleoside phosphorylase (Xanthosine) (EC 2.4.2.-, 2.4.2.1), encoded by k141_72_10. Rhea 27638, 27639; KEGG R02297; MetaNetX MNXR103349.
- 5-Phospho-alpha-D-ribose 1-diphosphate + Xanthine -> Diphosphate + Xanthosine 5'-phosphate in the cytosol. Xanthine phosphoribosyltransferase (EC 2.4.2.22, 2.4.2.8), encoded by k141_36_29 or k141_53_110. Rhea 10800, 10801; KEGG R02142; MetaNetX MNXR105243.
- H2O + Xanthosine 5'-phosphate -> Phosphate + Xanthosine in the cytosol. 5'-nucleotidase (XMP) (EC 3.1.3.5), encoded by k141_16_13 or k141_31_38 or k141_94_63. Rhea 28530, 28531; KEGG R02719; MetaNetX MNXR102029.
- Guanine + 5-Phospho-alpha-D-ribose 1-diphosphate -> GMP + Diphosphate in the cytosol. Guanine phosphoribosyltransferase (EC 2.4.2.22, 2.4.2.7, 2.4.2.8), encoded by k141_103_21 or k141_118_161 or k141_53_110. Rhea 25424, 25425; KEGG R01229; MetaNetX MNXR100409.
- ATP + GMP <-> ADP + GDP in the cytosol. Guanylate kinase (GMP:ATP) (EC 2.7.4.8), encoded by k141_23_175. Rhea 20780, 20781; KEGG R00332; MetaNetX MNXR100144.
- GMP + H2O -> Guanosine + Phosphate in the cytosol. 5'-nucleotidase (GMP) (EC 3.1.3.5), encoded by k141_16_13 or k141_31_38 or k141_94_63. Rhea 27714, 27715; KEGG R01227; MetaNetX MNXR100381.
- 5,6-dihydrouracil + NAD+ <-> H+ + NADH + Uracil in the cytosol. Dihydrouracil dehydrogenase (NAD) (EC 1.3.1.1), encoded by k141_53_35. Rhea 20189, 20190; KEGG R00977; MetaNetX MNXR97816.
- 5-Phospho-alpha-D-ribose 1-diphosphate + Uracil -> Diphosphate + UMP in the cytosol. Uracil phosphoribosyltransferase (EC 2.4.2.9), encoded by k141_96_32. Rhea 13017, 13018; KEGG R00966; MetaNetX MNXR105142.
- H2O + UMP -> Phosphate + Uridine in the cytosol. 5'-nucleotidase (UMP) (EC 3.1.3.5), encoded by k141_31_38 or k141_94_63. Rhea 29359, 29360; KEGG R00963; MetaNetX MNXR102032.
- ATP + Uridine -> ADP + H+ + UMP in the cytosol. Uridine kinase  ATPUridine (EC 2.7.1.213, 2.7.1.48), encoded by k141_30_12 or k141_83_80. Rhea 16825, 16826; KEGG R00964; MetaNetX MNXR105162.
- ATP + UMP <-> ADP + UDP in the cytosol. UMP kinase (EC 2.7.4.14, 2.7.4.22, 2.7.4.4), encoded by k141_23_74 or k141_41_117 or k141_53_33 or (k141_23_74 and k141_41_117). Rhea 24400, 24401; KEGG R00158; MetaNetX MNXR105118.
- GTP + Uridine -> GDP + H+ + UMP in the cytosol. Uridine kinase (GTP:Uridine) (EC 2.7.1.48), encoded by k141_30_12 or k141_83_80. Rhea 27650, 27651; KEGG R00968; MetaNetX MNXR105163.
- 2 ATP + H+ -> P1,P4-Bis(5'-adenosyl) tetraphosphate + Diphosphate in the cytosol. Ap4A synthetase (EC 2.7.7), encoded by k141_23_14 or k141_70_47. Rhea 34935, 34936; MetaNetX MNXR95858.
- P1,P4-Bis(5'-adenosyl) tetraphosphate + H2O -> 2 ADP + 2 H+ in the cytosol. Ap4A hydrolase (EC 3.6.1.41), no gene assigned. Rhea 24252, 24253; KEGG R00125; MetaNetX MNXR95856.
- ATP + H2O + H+ -> ITP + Ammonium in the cytosol. ATP amine hydrolysis (spontaneous) (EC 3.5.4.17, 3.5.4.18), spontaneous (no gene). Rhea 13037, 13038; KEGG R00088; MetaNetX MNXR96130.
- AMP + ITP <-> ADP + IDP in the cytosol. Adentylate kinase (ITP), encoded by k141_53_111. Rhea 29867, 29868; MetaNetX MNXR95453.
- H2O + ITP -> H+ + IDP + Phosphate in the cytosol. Nucleoside-triphosphatase (ITP) (EC 3.6.1.5), encoded by k141_41_109. Rhea 28330, 28331; KEGG R00719; MetaNetX MNXR100892.
- H2O + ITP -> H+ + IMP + Diphosphate in the cytosol. Nucleoside triphosphate pyrophosphorylase (itp) (EC 3.6.1.-, 3.6.1.8, 3.6.1.9), encoded by k141_53_74 or k141_56_40. Rhea 29399, 29400; KEGG R00720; MetaNetX MNXR102056.
- Cytosine + H2O + H+ -> Ammonium + Uracil in the cytosol. Cytosine deaminase (EC 3.5.4.1), encoded by k141_41_125. Rhea 20605, 20606; KEGG R00974; MetaNetX MNXR96927.
- ATP + CMP <-> ADP + CDP in the cytosol. Cytidylate kinase (CMP) (EC 2.7.4.14, 2.7.4.25), encoded by k141_23_74 or k141_53_33. Rhea 11600, 11601; KEGG R00512; MetaNetX MNXR97047.
- ATP + CDP <-> ADP + CTP in the cytosol. Nucleoside-diphosphate kinase (ATP:CDP) (EC 2.7.4.6), encoded by k141_53_111 or k141_55_31. Rhea 25237, 25238; KEGG R00570; MetaNetX MNXR101936.
- CTP + H2O -> CDP + H+ + Phosphate in the cytosol. Nucleoside-triphosphatase (CTP) (EC 3.6.1.15, 3.6.1.5), encoded by k141_41_109. Rhea 29387, 29388; KEGG R00569; MetaNetX MNXR102045.
- CDP + H+ + Phosphoenolpyruvate -> CTP + Pyruvate in the cytosol. Pyruvate kinase(4) (EC 2.7.1.40), encoded by k141_96_83. KEGG R00572; MetaNetX MNXR103373.
- CTP + H2O -> CMP + H+ + Diphosphate in the cytosol. Nucleoside triphosphate pyrophosphorylase (ctp) (EC 3.6.1.65, 3.6.1.8, 3.6.1.9), encoded by k141_53_74 or k141_85_13. Rhea 27762, 27763; KEGG R00515; MetaNetX MNXR102053.
- CTP + Reduced thioredoxin -> DCTP + H2O + Oxidized thioredoxin in the cytosol. Ribonucleoside triphosphate reductase  CTP (EC 1.17.4.2), encoded by k141_23_262 or k141_41_130. KEGG R02022; MetaNetX MNXR104076.
- DCTP + H2O + H+ -> DUTP + Ammonium in the cytosol. DCTP deaminase (EC 3.5.4.13), encoded by k141_12_77. Rhea 22680, 22681; KEGG R02325; MetaNetX MNXR97201.
- DUTP + H2O -> DUMP + H+ + Diphosphate in the cytosol. DUTP diphosphatase (EC 3.6.1.-, 3.6.1.23, 3.6.1.9), encoded by k141_53_74 or k141_59_17 or k141_97_4. Rhea 10248, 10249; KEGG R02100; MetaNetX MNXR97822.
- DUMP + H2O -> Deoxyuridine + Phosphate in the cytosol. 5'-nucleotidase (dUMP) (EC 3.1.3.5, 3.1.3.89), encoded by k141_31_38. Rhea 29355, 29356; KEGG R02102; MetaNetX MNXR102028.
- ATP + Deoxyuridine -> ADP + DUMP + H+ in the cytosol. Deoxyuridine kinase (ATP:Deoxyuridine) (EC 2.7.1.145, 2.7.1.21), encoded by k141_41_86. Rhea 28206, 28207; KEGG R02099; MetaNetX MNXR97817.
- DUMP + 5,10-Methylenetetrahydrofolate -> 7,8-Dihydrofolate + DTMP in the cytosol. Thymidylate synthase (EC 2.1.1.45), encoded by k141_23_87. Rhea 12104, 12105; KEGG R02101; MetaNetX MNXR104889.
- ATP + DTMP <-> ADP + DTDP in the cytosol. DTMP kinase (EC 2.7.4.12, 2.7.4.13, 2.7.4.9), no gene assigned. Rhea 13517, 13518; KEGG R02094; MetaNetX MNXR97804.
- ATP + DTDP <-> ADP + DTTP in the cytosol. Nucleoside-diphosphate kinase (ATP:dTDP) (EC 2.7.4.6), encoded by k141_53_111 or k141_55_31. Rhea 27682, 27683; KEGG R02093; MetaNetX MNXR101937.
- DTTP + H2O -> DTMP + H+ + Diphosphate in the cytosol. Nucleoside triphosphate pyrophosphorylase (dttp) (EC 3.6.1.19, 3.6.1.9), encoded by k141_53_74 or k141_91_16. Rhea 28534, 28535; KEGG R11323; MetaNetX MNXR97809.
- DTMP + H2O -> Phosphate + Thymidine in the cytosol. 5'-nucleotidase (dTMP) (EC 3.1.3.35, 3.1.3.5, 3.1.3.89), encoded by k141_31_38 or k141_94_63. Rhea 11080, 11081; KEGG R01569; MetaNetX MNXR102035.
- ATP + Thymidine -> ADP + DTMP + H+ in the cytosol. Thymidine kinase (ATP:thymidine) (EC 2.7.1.145, 2.7.1.21), encoded by k141_41_86. Rhea 19129, 19130; KEGG R01567; MetaNetX MNXR104885.
- ATP + DUMP <-> ADP + DUDP in the cytosol. Uridylate kinase (dUMP) (EC 2.7.4.13, 2.7.4.4, 2.7.4.9), encoded by k141_23_74 or k141_41_117. Rhea 30655, 30656; KEGG R02098; MetaNetX MNXR105160.
- ATP + DUDP <-> ADP + DUTP in the cytosol. Nucleoside-diphosphate kinase (ATP:dUDP) (EC 2.7.4.6), encoded by k141_53_111 or k141_55_31. Rhea 28582, 28583; KEGG R02331; MetaNetX MNXR101938.
- ATP + DCDP <-> ADP + DCTP in the cytosol. Nucleoside-diphosphate kinase (ATP:dCDP) (EC 2.7.4.6), encoded by k141_53_111 or k141_55_31. Rhea 27678, 27679; KEGG R02326; MetaNetX MNXR101939.
- DCTP + H2O -> DCMP + H+ + Diphosphate in the cytosol. Nucleoside triphosphate pyrophosphorylase (dctp) (EC 3.6.1.12, 3.6.1.65, 3.6.1.9), encoded by k141_53_74 or k141_85_13. Rhea 22636, 22637; KEGG R01668; MetaNetX MNXR97203.
- ATP + DCMP <-> ADP + DCDP in the cytosol. Cytidylate kinase (dCMP) (EC 2.7.4.13, 2.7.4.14, 2.7.4.25), encoded by k141_23_74. Rhea 25094, 25095; KEGG R01665; MetaNetX MNXR97053.
- DCMP + H2O -> Deoxycytidine + Phosphate in the cytosol. 5'-nucleotidase (dCMP) (EC 3.1.3.5, 3.1.3.89), encoded by k141_31_38 or k141_94_63. Rhea 29363, 29364; KEGG R01664; MetaNetX MNXR102033.
- Deoxycytidine + H2O + H+ -> Deoxyuridine + Ammonium in the cytosol. Deoxycytidine deaminase (EC 3.5.4.5), encoded by k141_12_77. Rhea 13433, 13434; KEGG R02485; MetaNetX MNXR97207.
- CTP + Flavodoxin (reduced) - obsolete -> DCTP + Flavodoxin (oxidized) - obsolete + H2O in the cytosol. Ribonucleoside-triphosphate reductase (CTP) (flavodoxin), encoded by (k141_13_31 and k141_23_262) or (k141_23_262 and k141_25_31) or (k141_13_31 and k141_23_261 and k141_23_262) or (k141_23_261 and k141_23_262 and k141_25_31). MetaNetX MNXR104077.
- CDP + Reduced thioredoxin -> DCDP + H2O + Oxidized thioredoxin in the cytosol. Ribonucleoside-diphosphate reductase (CDP) (EC 1.17.4.1), encoded by k141_28_8 or k141_41_130 or k141_7_28 or k141_83_45. KEGG R02024; MetaNetX MNXR104064.
- 2 GTP -> Cyclic diguanosine monophosphate + 2 Diphosphate in the cytosol. Diguanylate cyclase, encoded by k141_11_10 or k141_13_38 or k141_49_6 or k141_79_23 or k141_92_126. MetaNetX MNXR97353.
- GTP + 2 H2O -> GMP + 2 H+ + 2 Phosphate in the cytosol. GTP diphosphohydrolase (EC 3.6.1.5), encoded by k141_94_68. MetaNetX MNXR100458.
- GTP + H2O + H+ -> Ammonium + XTP in the cytosol. GTP amine hydrolysis (spontaneous), spontaneous (no gene). MetaNetX MNXR100459.
- H2O + XTP -> H+ + Diphosphate + Xanthosine 5'-phosphate in the cytosol. Nucleoside triphosphate pyrophosphorylase (xtp) (EC 3.6.1.-, 3.6.1.66), encoded by k141_53_74 or k141_56_40. Rhea 28610, 28611; KEGG R02720; MetaNetX MNXR102051.
- GTP -> 3',5'-Cyclic GMP + Diphosphate in the cytosol. Guanylate cyclase (EC 4.6.1.1, 4.6.1.2), encoded by k141_13_38 or k141_96_9. Rhea 13665, 13666; KEGG R00434; MetaNetX MNXR100463.
- 3',5'-Cyclic GMP + H2O -> GMP + H+ in the cytosol. 3',5'-cyclic-nucleotide phosphodiesterase (EC 3.1.4.17, 3.1.4.35), encoded by k141_12_131. Rhea 16957, 16958; KEGG R01234; MetaNetX MNXR100078.
- 5-Phosphoguanylyl(3->5)guanosine + H2O -> 2 GMP + H+ in the cytosol. Linear diguanylate phosphodiesterase, no gene assigned. MetaNetX MNXR101036.
- ATP + GDP <-> ADP + GTP in the cytosol. Nucleoside-diphosphate kinase (ATP:GDP) (EC 2.7.4.6), encoded by k141_53_111 or k141_55_31. Rhea 27686, 27687; KEGG R00330; MetaNetX MNXR96119.
- ATP + UDP <-> ADP + UTP in the cytosol. Nucleoside-diphosphate kinase (ATP:UDP) (EC 2.7.4.6), encoded by k141_53_111 or k141_55_31. Rhea 25098, 25099; KEGG R00156; MetaNetX MNXR101935.
- H2O + UTP -> H+ + Diphosphate + UMP in the cytosol. Nucleoside triphosphate pyrophosphorylase (utp) (EC 3.6.1.8, 3.6.1.9), encoded by k141_53_74 or k141_91_16. Rhea 29395, 29396; KEGG R00662; MetaNetX MNXR102055.
- Reduced thioredoxin + UTP -> DUTP + H2O + Oxidized thioredoxin in the cytosol. Ribonucleoside triphosphate reductase  UTP (EC 1.17.4.2), encoded by k141_23_262 or k141_41_130. KEGG R02023; MetaNetX MNXR104079.
- Flavodoxin (reduced) - obsolete + UTP -> DUTP + Flavodoxin (oxidized) - obsolete + H2O in the cytosol. Ribonucleoside-triphosphate reductase (UTP) (flavodoxin), encoded by (k141_13_31 and k141_23_262) or (k141_23_262 and k141_25_31) or (k141_13_31 and k141_23_261 and k141_23_262) or (k141_23_261 and k141_23_262 and k141_25_31). MetaNetX MNXR104080.
- ATP + H+ + Nicotinate D-ribonucleotide <-> Deamino-NAD+ + Diphosphate in the cytosol. Nicotinate-nucleotide adenylyltransferase (EC 2.7.7.1, 2.7.7.18), encoded by k141_23_173. Rhea 22860, 22861; KEGG R03005; MetaNetX MNXR101978.
- H2O + Xanthosine 5'-phosphate -> Phosphate + Xanthosine in the periplasm. 5'-nucleotidase (XMP) (EC 3.1.3.5), encoded by k141_16_13. Rhea 28530, 28531; KEGG R02719; MetaNetX MNXR102029.
- H2O + IMP -> Inosine + Phosphate in the periplasm. 5'-nucleotidase (IMP) (EC 3.1.3.5, 3.1.3.99), encoded by k141_16_13. Rhea 27718, 27719; KEGG R01126; MetaNetX MNXR102030.
- DIMP C10H12N4O7P + H2O -> Deoxyinosine + Phosphate in the periplasm. 5'-nucleotidase (dIMP) (periplasm), encoded by k141_16_13. Rhea 29383, 29384; MetaNetX MNXR102031.
- DUMP + H2O -> Deoxyuridine + Phosphate in the periplasm. 5'-nucleotidase (dUMP) (EC 3.1.3.5, 3.1.3.89), encoded by k141_16_13. Rhea 29355, 29356; KEGG R02102; MetaNetX MNXR102028.
- H2O + UMP -> Phosphate + Uridine in the periplasm. 5'-nucleotidase (UMP) (EC 3.1.3.5), encoded by k141_16_13. Rhea 29359, 29360; KEGG R00963; MetaNetX MNXR102032.
- DCMP + H2O -> Deoxycytidine + Phosphate in the periplasm. 5'-nucleotidase (dCMP) (EC 3.1.3.5, 3.1.3.89), encoded by k141_16_13. Rhea 29363, 29364; KEGG R01664; MetaNetX MNXR102033.
- CMP + H2O -> Cytidine + Phosphate in the cytosol. 5'-nucleotidase (CMP) (EC 3.1.3.5, 3.1.3.91), encoded by k141_31_38 or k141_94_63. Rhea 29367, 29368; KEGG R00511; MetaNetX MNXR102034.
- Cytidine + H2O + H+ -> Ammonium + Uridine in the cytosol. Cytidine deaminase (EC 3.5.4.5), encoded by k141_105_28. Rhea 16069, 16070; KEGG R01878; MetaNetX MNXR97039.
- ATP + Cytidine -> ADP + CMP + H+ in the cytosol. ATP:cytidine 5'-phosphotransferase (EC 2.7.1.213, 2.7.1.48), encoded by k141_30_12 or k141_83_80. Rhea 24674, 24675; KEGG R00513; MetaNetX MNXR97041.
- Cytidine + GTP -> CMP + GDP + H+ in the cytosol. Cytidine kinase (GTP) (EC 2.7.1.213, 2.7.1.48), encoded by k141_30_12 or k141_83_80. Rhea 28162, 28163; KEGG R00517; MetaNetX MNXR97042.
- DTMP + H2O -> Phosphate + Thymidine in the periplasm. 5'-nucleotidase (dTMP) (EC 3.1.3.35, 3.1.3.5, 3.1.3.89), encoded by k141_16_13. Rhea 11080, 11081; KEGG R01569; MetaNetX MNXR102035.
- DAMP + H2O -> Deoxyadenosine + Phosphate in the periplasm. 5'-nucleotidase (dAMP) (EC 3.1.3.5, 3.1.3.89), encoded by k141_16_13. Rhea 29371, 29372; KEGG R02088; MetaNetX MNXR102036.
- AMP + H2O -> Adenosine + Phosphate in the cytosol. 5'-nucleotidase (AMP) (EC 3.1.3.5), encoded by k141_16_13 or k141_31_38 or k141_94_63. Rhea 29375, 29376; KEGG R00183; MetaNetX MNXR102037.
- Adenosine + H2O + H+ -> Inosine + Ammonium in the cytosol. Adenosine deaminase (EC 3.5.4.4), encoded by k141_41_125. Rhea 24408, 24409; KEGG R01560; MetaNetX MNXR95432.
- Adenosine + ATP -> ADP + AMP + H+ in the cytosol. Adenosine kinase (EC 2.7.1.20, 2.7.1.74), encoded by k141_53_111 or k141_96_40. Rhea 20824, 20825; KEGG R00185; MetaNetX MNXR95456.
- DGMP + H2O -> Deoxyguanosine + Phosphate in the periplasm. 5'-nucleotidase (dGMP) (EC 3.1.3.5, 3.1.3.89), encoded by k141_16_13. Rhea 29379, 29380; KEGG R01968; MetaNetX MNXR102038.
- GTP + H2O -> GDP + H+ + Phosphate in the cytosol. Nucleoside-triphosphatase (GTP) (EC 3.6.1.15, 3.6.1.5, 3.6.5.1, 3.6.5.2, 3.6.5.3, 3.6.5.4, 3.6.5.5, 3.6.5.6), encoded by k141_118_14 or k141_40_38 or k141_41_101 or k141_41_109 or k141_94_45 or (k141_40_26 and k141_40_38 and k141_41_189 and k141_56_40). Rhea 19669, 19670; KEGG R00335; MetaNetX MNXR102043.
- GTP + H2O -> GMP + H+ + Diphosphate in the cytosol. Nucleoside triphosphate pyrophosphorylase (gtp) (EC 3.6.1.-, 3.6.1.8, 3.6.1.9), encoded by k141_53_74 or k141_96_56. Rhea 29391, 29392; KEGG R00426; MetaNetX MNXR102052.
- ATP + H2O -> AMP + H+ + Diphosphate in the cytosol. Nucleoside triphosphate pyrophosphorylase (atp) (EC 3.6.1.8, 3.6.1.9), encoded by k141_53_74. Rhea 14245, 14246; KEGG R00087; MetaNetX MNXR102054.
- GTP + H2O -> Guanosine + Inorganic triphosphate in the cytosol. Nucleoside triphosphate tripolyhydrolase, encoded by k141_59_18. Rhea 30559, 30560; MetaNetX MNXR102058.
- H+ + Phosphoenolpyruvate + UDP -> Pyruvate + UTP in the cytosol. Pyruvate kinase(2) (EC 2.7.1.40), encoded by k141_96_83. KEGG R00659; MetaNetX MNXR103372.
- GDP + H+ + Phosphoenolpyruvate -> GTP + Pyruvate in the cytosol. Pyruvate kinase(3) (EC 2.7.1.40), encoded by k141_96_83. Rhea 30295, 30296; KEGG R00430; MetaNetX MNXR100460.
- ADP + Reduced thioredoxin -> DADP + H2O + Oxidized thioredoxin in the cytosol. Ribonucleoside-diphosphate reductase (ADP) (EC 1.17.4.1), encoded by k141_28_8 or k141_41_130 or k141_7_28 or k141_83_45. KEGG R02017; MetaNetX MNXR104060.
- ATP + DAMP <-> ADP + DADP in the cytosol. Deoxyadenylate kinase (EC 2.7.4.11, 2.7.4.13, 2.7.4.3), encoded by k141_53_111. Rhea 23100, 23101; KEGG R01547; MetaNetX MNXR96117.
- ATP + DADP <-> ADP + DATP in the cytosol. Nucleoside-diphosphate kinase (ATP:dADP) (EC 2.7.4.6), encoded by k141_53_111 or k141_55_31. Rhea 27674, 27675; KEGG R01137; MetaNetX MNXR101940.
- DATP + H2O + H+ -> DITP(4-) + Ammonium in the cytosol. DATP amine hydrolysis (spontaneous), spontaneous (no gene). MetaNetX MNXR97174.
- DITP(4-) + H2O -> DIDP; 2'-deoxyinosine-5'-diphosphate(3-) + H+ + Phosphate in the cytosol. Nucleoside-triphosphatase (dITP), encoded by k141_56_40. Rhea 30859, 30860; MetaNetX MNXR102040.
- DITP(4-) + H2O -> DIMP C10H12N4O7P + H+ + Diphosphate in the cytosol. Nucleoside triphosphate pyrophosphorylase (ditp) (EC 3.6.1.-, 3.6.1.66), encoded by k141_53_74 or k141_56_40. Rhea 28342, 28343; KEGG R03531; MetaNetX MNXR102050.
- DIMP C10H12N4O7P + H2O -> Deoxyinosine + Phosphate in the cytosol. 5'-nucleotidase (dIMP), no gene assigned. Rhea 29383, 29384; MetaNetX MNXR102031.
- DATP + H2O -> DAMP + H+ + Diphosphate in the cytosol. Nucleoside triphosphate pyrophosphorylase (datp) (EC 3.6.1.19, 3.6.1.9), encoded by k141_53_74. Rhea 28334, 28335; MetaNetX MNXR97173.
- DAMP + H2O -> Deoxyadenosine + Phosphate in the cytosol. 5'-nucleotidase (dAMP) (EC 3.1.3.5, 3.1.3.89), encoded by k141_16_13 or k141_31_38 or k141_94_63. Rhea 29371, 29372; KEGG R02088; MetaNetX MNXR102036.
- Deoxyadenosine + H2O + H+ -> Deoxyinosine + Ammonium in the cytosol. Deoxyadenosine deaminase (EC 3.5.4.4), encoded by k141_41_125. Rhea 28190, 28191; KEGG R02556; MetaNetX MNXR97076.
- GDP + Reduced thioredoxin -> DGDP + H2O + Oxidized thioredoxin in the cytosol. Ribonucleoside-diphosphate reductase (GDP) (EC 1.17.4.1), encoded by k141_28_8 or k141_41_130 or k141_7_28 or k141_83_45. KEGG R02019; MetaNetX MNXR104062.
- ATP + DGMP <-> ADP + DGDP in the cytosol. Deoxyguanylate kinase (dGMP:ATP) (EC 2.7.4.12, 2.7.4.13, 2.7.4.8), encoded by k141_23_175. Rhea 12697, 12698; KEGG R02090; MetaNetX MNXR97320.
- ATP + DGDP <-> ADP + DGTP in the cytosol. Nucleoside-diphosphate kinase (ATP:dGDP) (EC 2.7.4.6), encoded by k141_53_111 or k141_55_31. Rhea 27690, 27691; KEGG R01857; MetaNetX MNXR96118.
- DGTP + H2O -> DGMP + H+ + Diphosphate in the cytosol. Nucleoside triphosphate pyrophosphorylase (dgtp) (EC 3.6.1.-, 3.6.1.19, 3.6.1.9), encoded by k141_53_74 or k141_96_56. Rhea 28362, 28363; KEGG R01855; MetaNetX MNXR102049.
- DGMP + H2O -> Deoxyguanosine + Phosphate in the cytosol. 5'-nucleotidase (dGMP) (EC 3.1.3.5, 3.1.3.89), encoded by k141_16_13 or k141_31_38 or k141_94_63. Rhea 29379, 29380; KEGG R01968; MetaNetX MNXR102038.
- DGTP + H2O -> Deoxyguanosine + Inorganic triphosphate in the cytosol. Nucleoside triphosphate tripolyhydrolase (EC 3.1.5.1), encoded by k141_59_18. Rhea 15193, 15194; KEGG R01856; MetaNetX MNXR102057.
- Reduced thioredoxin + UDP -> DUDP + H2O + Oxidized thioredoxin in the cytosol. Ribonucleoside-diphosphate reductase (UDP) (EC 1.17.4.1), encoded by k141_28_8 or k141_41_130 or k141_7_28 or k141_83_45. KEGG R02018; MetaNetX MNXR104066.
- ATP + Reduced thioredoxin -> DATP + H2O + Oxidized thioredoxin in the cytosol. Ribonucleoside triphosphate reductase  ATP (EC 1.17.4.2), encoded by k141_23_262 or k141_41_130. KEGG R02014; MetaNetX MNXR104070.
- ATP + Flavodoxin (reduced) - obsolete -> DATP + Flavodoxin (oxidized) - obsolete + H2O in the cytosol. Ribonucleoside-triphosphate reductase (ATP) (flavodoxin), encoded by (k141_13_31 and k141_23_262) or (k141_23_262 and k141_25_31) or (k141_13_31 and k141_23_261 and k141_23_262) or (k141_23_261 and k141_23_262 and k141_25_31). MetaNetX MNXR104071.
- GTP + Reduced thioredoxin -> DGTP + H2O + Oxidized thioredoxin in the cytosol. Ribonucleoside triphosphate reductase  GTP (EC 1.17.4.2), encoded by k141_23_262 or k141_41_130. KEGG R02020; MetaNetX MNXR104073.
- Flavodoxin (reduced) - obsolete + GTP -> DGTP + Flavodoxin (oxidized) - obsolete + H2O in the cytosol. Ribonucleoside-triphosphate reductase (GTP) (flavodoxin), encoded by (k141_13_31 and k141_23_262) or (k141_23_262 and k141_25_31) or (k141_13_31 and k141_23_261 and k141_23_262) or (k141_23_261 and k141_23_262 and k141_25_31). MetaNetX MNXR104074.

Genes: k141_16_13, k141_41_125, k141_53_111, k141_96_40, k141_103_21, k141_118_161, k141_36_29, k141_53_110, k141_97_218, k141_23_14, k141_70_47, k141_105_28, k141_30_12, k141_83_80, k141_23_74, k141_53_33, k141_12_77, k141_23_175, k141_11_10, k141_13_38, k141_49_6, k141_79_23, k141_92_126, k141_53_35, k141_41_86, k141_72_10, k141_74_170, k141_53_74, k141_59_17, k141_97_4, k141_94_68, k141_96_9, k141_25_38, k141_55_31, k141_23_173, k141_31_38, k141_94_63, k141_41_109, k141_56_40, k141_118_14, k141_40_38, k141_41_101, k141_94_45, k141_40_26, k141_41_189, k141_96_56, k141_85_13, k141_91_16, k141_59_18, k141_12_131, k141_96_83, k141_28_8, k141_41_130, k141_7_28, k141_83_45, k141_23_262, k141_13_31, k141_25_31, k141_23_261, k141_23_87, k141_41_117, k141_96_32

Subsystem: Nucleotide Salvage Pathway